Gut microbiome atlas model msp_0005: Glyoxylate and dicarboxylate metabolism
Organism: Escherichia coli (metagenomic species pangenome msp_0005)
16 reactions.
The model file names no subsystems; reactions are grouped by the subsystem or pathway that their identifiers have in BiGG, VMH, KEGG or MetaCyc, so a group may be only a fragment of its pathway.

1. hydrogen-peroxide:hydrogen-peroxide oxidoreductase (rxn00006), EC 1.11.1.6
   2 H2O2 -> 2 H2O + O2  (cytosol)

2. (R,R)-Tartrate hydro-lyase (rxn00245), EC 4.2.1.32, 4.2.1.81
   Tartrate -> H2O + Oxaloacetate  (cytosol)

3. 4-Hydroxy-2-oxoglutarate glyoxylate-lyase (rxn00328), EC 4.1.3.16, 4.1.1.3, 4.1.2.14
   4-Hydroxy-2-oxoglutarate -> Pyruvate + Glyoxalate  (cytosol)

4. Glycolate:NADP+ oxidoreductase (rxn00324), EC 1.1.1.79, 1.1.1.26
   NADPH + Glyoxalate + H+ -> NADP + Glycolate  (cytosol)

5. (S)-2-Hydroxy-acid:oxygen 2-oxidoreductase (rxn00333), EC 1.1.3.15
   O2 + Glycolate -> H2O2 + Glyoxalate  (cytosol)

6. Glycolate:NAD+ oxidoreductase (rxn00512), EC 1.1.1.26, 1.1.1.29
   NADH + Glyoxalate + H+ -> NAD + Glycolate  (cytosol)

7. 10-Formyltetrahydrofolate amidohydrolase (rxn00691), EC 3.5.1.10
   H2O + 10-Formyltetrahydrofolate -> Formate + H+ + Tetrahydrofolate  (cytosol)

8. Formate:NAD+ oxidoreductase (rxn00371), EC 1.2.1.2
   NAD + Formate -> NADH + CO2  (cytosol)

9. glycine synthase (rxn00908), EC 2.1.2.10
   NAD + Glycine + Tetrahydrofolate <-> NADH + CO2 + NH3 + 5-10-Methylenetetrahydrofolate  (cytosol)

10. 2-Phosphoglycolate phosphohydrolase (rxn00980), EC 3.1.3.18
   H2O + 2-Phosphoglycolate -> Phosphate + H+ + Glycolate  (cytosol)

11. Hydroxypyruvate ketol-isomerase (rxn01015), EC 5.3.1.22
   Hydroxypyruvate <-> Tartronate semialdehyde  (cytosol)

12. Glycol:NAD+ oxidoreductase (rxn01305), EC 1.1.1.77
   NAD + 1,2-Ethanediol <-> NADH + H+ + Glycolaldehyde  (cytosol)

13. glycolaldehyde:NAD+ oxidoreductase (rxn00979), EC 1.2.1.21
   H2O + NAD + Glycolaldehyde -> NADH + 2 H+ + Glycolate  (cytosol)

14. (R)-3-Hydroxybutanoyl-CoA:NADP+ oxidoreductase (rxn01453), EC 1.1.1.36
   NADPH + H+ + Acetoacetyl-CoA -> NADP + (R)-3-Hydroxybutanoyl-CoA  (cytosol)

15. (3R)-3-Hydroxybutanoyl-CoA hydro-lyase (rxn02168), EC 4.2.1.55
   (R)-3-Hydroxybutanoyl-CoA <-> H2O + Crotonyl-CoA  (cytosol)

16. L-Glutamate:ferredoxin oxidoreductase (transaminating) (rxn12822), EC 1.4.7.1
   2-Oxoglutarate + L-Glutamine + 2 H+ + 2 Reducedferredoxin -> 2 L-Glutamate + 2 Oxidizedferredoxin  (cytosol)